Path2Models BMID000000141719: Fatty acid biosynthesis
Organism: Bifidobacterium longum subsp. infantis (strain 157F)
44 reactions and 7 genes.
The model assigns no subsystems; reactions are grouped by the KEGG pathway of their KEGG reaction, so a group may be only a fragment of its pathway. Arrows are two-way because the pipeline did not curate directions.

1. R07763, EC 1.1.1.100
   H(+) + 3-Oxostearoyl-[acp] + NADPH ⇌ 3-Hydroxyoctadecanoyl-[acp] + NADP(+)  (intracellular)
   Genes: BLIF_0117 or BLIF_1803
   KEGG R07763

2. R07764, EC 4.2.1.134
   H2O + (2E)-Octadecenoyl-[acp] ⇌ 3-Hydroxyoctadecanoyl-[acp]  (intracellular)
   Genes: BLIF_1803
   KEGG R07764

3. (3R)-3-Hydroxypalmitoyl-[acyl-carrier-protein]:NADP+ oxidoreductase, EC 1.1.1.100, 2.3.1.85, 2.3.1.86
   H(+) + 3-oxopalmitoyl-[acyl-carrier protein] + NADPH ⇌ (3R)-3-Hydroxypalmitoyl-[acyl-carrier protein] + NADP(+)  (intracellular)
   Genes: BLIF_0117 or BLIF_1803
   KEGG R04543

4. (3R)-3-Hydroxypalmitoyl-[acyl-carrier-protein] hydro-lyase, EC 2.3.1.85, 2.3.1.86, 4.2.1.59, 4.2.1.61
   H2O + trans-Hexadec-2-enoyl-[acp] ⇌ (3R)-3-Hydroxypalmitoyl-[acyl-carrier protein]  (intracellular)
   Genes: BLIF_1803
   KEGG R04544

5. (3R)-3-Hydroxytetradecanoyl-[acyl-carrier-protein]:NADP+ oxidoreductase, EC 1.1.1.100, 2.3.1.85, 2.3.1.86
   H(+) + 3-Oxotetradecanoyl-[acp] + NADPH ⇌ (3R)-3-Hydroxytetradecanoyl-[acyl-carrier protein] + NADP(+)  (intracellular)
   Genes: BLIF_0117 or BLIF_1803
   KEGG R04566

6. (3R)-3-Hydroxypalmitoyl-[acyl-carrier-protein] hydro-lyase, EC 2.3.1.85, 2.3.1.86, 4.2.1.59, 4.2.1.61
   H2O + trans-Tetradec-2-enoyl-[acp] ⇌ (3R)-3-Hydroxytetradecanoyl-[acyl-carrier protein]  (intracellular)
   Genes: BLIF_1803
   KEGG R04568

7. (3R)-3-Hydroxydodecanoyl-[acyl-carrier-protein]:NADP+ oxidoreductase, EC 1.1.1.100, 2.3.1.85, 2.3.1.86
   H(+) + 3-Oxododecanoyl-[acp] + NADPH ⇌ (R)-3-Hydroxydodecanoyl-[acp] + NADP(+)  (intracellular)
   Genes: BLIF_0117 or BLIF_1803
   KEGG R04964

8. (3R)-3-Hydroxybutanoyl-[acyl-carrier-protein] hydro-lyase, EC 2.3.1.85, 2.3.1.86, 4.2.1.58, 4.2.1.59, 4.2.1.60, 4.2.1.61
   H2O + trans-Dodec-2-enoyl-[acp] ⇌ (R)-3-Hydroxydodecanoyl-[acp]  (intracellular)
   Genes: BLIF_1803
   KEGG R04965

9. (3R)-3-Hydroxydecanoyl-[acyl-carrier-protein]:NADP+ oxidoreductase, EC 1.1.1.100, 2.3.1.85, 2.3.1.86
   H(+) + 3-Oxodecanoyl-[acp] + NADPH ⇌ (3R)-3-Hydroxydecanoyl-[acyl-carrier protein] + NADP(+)  (intracellular)
   Genes: BLIF_0117 or BLIF_1803
   KEGG R04534

10. (3R)-3-Hydroxybutanoyl-[acyl-carrier-protein] hydro-lyase, EC 2.3.1.85, 2.3.1.86, 4.2.1.58, 4.2.1.59, 4.2.1.60, 4.2.1.61
   H2O + trans-Dec-2-enoyl-[acp] ⇌ (3R)-3-Hydroxydecanoyl-[acyl-carrier protein]  (intracellular)
   Genes: BLIF_1803
   KEGG R04535

11. (3R)-3-Hydroxyoctanoyl-[acyl-carrier-protein]:NADP+ oxidoreductase, EC 1.1.1.100, 2.3.1.85, 2.3.1.86
   H(+) + 3-Oxooctanoyl-[acp] + NADPH ⇌ (3R)-3-Hydroxyoctanoyl-[acyl-carrier protein] + NADP(+)  (intracellular)
   Genes: BLIF_0117 or BLIF_1803
   KEGG R04536

12. (3R)-3-Hydroxybutanoyl-[acyl-carrier-protein] hydro-lyase, EC 2.3.1.85, 2.3.1.86, 4.2.1.58, 4.2.1.59, 4.2.1.61
   H2O + trans-Oct-2-enoyl-[acp] ⇌ (3R)-3-Hydroxyoctanoyl-[acyl-carrier protein]  (intracellular)
   Genes: BLIF_1803
   KEGG R04537

13. (3R)-3-Hydroxyhexanoyl-[acyl-carrier-protein]:NADP+ oxidoreductase, EC 1.1.1.100, 2.3.1.85, 2.3.1.86
   H(+) + 3-Oxohexanoyl-[acp] + NADPH ⇌ (R)-3-Hydroxyhexanoyl-[acp] + NADP(+)  (intracellular)
   Genes: BLIF_0117 or BLIF_1803
   KEGG R04953

14. (3R)-3-Hydroxybutanoyl-[acyl-carrier-protein] hydro-lyase, EC 2.3.1.85, 2.3.1.86, 4.2.1.58, 4.2.1.59
   H2O + trans-Hex-2-enoyl-[acp] ⇌ (R)-3-Hydroxyhexanoyl-[acp]  (intracellular)
   Genes: BLIF_1803
   KEGG R04954

15. (3R)-3-Hydroxybutanoyl-[acyl-carrier protein]:NADP+ oxidoreductase, EC 1.1.1.100, 2.3.1.85, 2.3.1.86
   H(+) + acetoacetyl-[acyl-carrier protein] + NADPH ⇌ NADP(+) + (3R)-3-Hydroxybutanoyl-[acyl-carrier protein]  (intracellular)
   Genes: BLIF_0117 or BLIF_1803
   KEGG R04533

16. (3R)-3-Hydroxybutanoyl-[acyl-carrier-protein] hydro-lyase, EC 4.2.1.58, 4.2.1.59
   H2O + But-2-enoyl-[acyl-carrier protein] ⇌ (3R)-3-Hydroxybutanoyl-[acyl-carrier protein]  (intracellular)
   Genes: BLIF_1803
   KEGG R04428

17. Hexadecanoyl-[acyl-carrier protein:malonyl-CoA C-acyltransferase(decarboxylating, oxoacyl- and enoyl-reducing and thioester-hydrolysing), EC 1.3.1.10, 2.3.1.85
   H(+) + trans-Hexadec-2-enoyl-[acp] + NADPH ⇌ NADP(+) + palmitoyl-[acyl-carrier protein]  (intracellular)
   Genes: BLIF_1803
   KEGG R04970

18. Hexadecanoyl-[acyl-carrier protein]:malonyl-CoA C-acyltransferase(decarboxylating, oxoacyl- and enoyl-reducing), EC 1.3.1.9, 2.3.1.86
   H(+) + NADH(2-) + trans-Hexadec-2-enoyl-[acp] ⇌ NAD(+) + palmitoyl-[acyl-carrier protein]  (intracellular)
   Genes: BLIF_1803
   KEGG R04969

19. R07762, EC 2.3.1.179, 2.3.1.199, 2.3.1.41
   CO(2) + 3-Oxostearoyl-[acp] + holo-[acyl-carrier protein] ⇌ carboxyacetyl-[acyl-carrier protein] + palmitoyl-[acyl-carrier protein]  (intracellular)
   Genes: BLIF_1803
   KEGG R07762

20. Oleoyl-[acyl-carrier protein] hydrolase, EC 2.3.1.85, 3.1.2.14
   H2O + palmitoyl-[acyl-carrier protein] ⇌ H(+) + palmitate + holo-[acyl-carrier protein]  (intracellular)
   Genes: BLIF_1803
   KEGG R01706

21. acetyl-CoA:[acyl-carrier-protein] S-acetyltransferase, EC 2.3.1.179, 2.3.1.180, 2.3.1.38, 2.3.1.41, 2.3.1.85, 2.3.1.86
   CoA + acetyl-[acyl-carrier protein] ⇌ acetyl-CoA(4-) + holo-[acyl-carrier protein]  (intracellular)
   Genes: BLIF_1803
   KEGG R01624

22. Acyl-[acyl-carrier-protein]:malonyl-[acyl-carrier-protein] C-acyltransferase (decarboxylating), EC 2.3.1.179, 2.3.1.180, 2.3.1.41, 2.3.1.85, 2.3.1.86
   acetyl-[acyl-carrier protein] + carboxyacetyl-[acyl-carrier protein] ⇌ acetoacetyl-[acyl-carrier protein] + CO(2) + holo-[acyl-carrier protein]  (intracellular)
   Genes: BLIF_1803
   KEGG R04355

23. butyryl-[acyl-carrier protein]:malonyl-[acyl-carrier-protein] C-acyltransferase (decarboxylating), EC 2.3.1.179, 2.3.1.180, 2.3.1.41, 2.3.1.85, 2.3.1.86
   CO(2) + 3-Oxohexanoyl-[acp] + holo-[acyl-carrier protein] ⇌ carboxyacetyl-[acyl-carrier protein] + Butyryl-[acp]  (intracellular)
   Genes: BLIF_1803
   KEGG R04952

24. Butyryl-[acyl-carrier protein]:malonyl-CoA C-acyltransferase(decarboxylating, oxoacyl- and enoyl-reducing), EC 1.3.1.9, 2.3.1.86
   H(+) + NADH(2-) + But-2-enoyl-[acyl-carrier protein] ⇌ Butyryl-[acp] + NAD(+)  (intracellular)
   Genes: BLIF_1803
   KEGG R04429

25. Butyryl-[acyl-carrier protein]:malonyl-CoA C-acyltransferase(decarboxylating, oxoacyl- and enoyl-reducing and thioester-hydrolysing), EC 1.3.1.10
   H(+) + But-2-enoyl-[acyl-carrier protein] + NADPH ⇌ Butyryl-[acp] + NADP(+)  (intracellular)
   Genes: BLIF_1803
   KEGG R04430

26. Tetradecanoyl-[acyl-carrier protein]:malonyl-CoA C-acyltransferase(decarboxylating, oxoacyl- and enoyl-reducing and thioester-hydrolysing), EC 1.3.1.10, 2.3.1.85
   H(+) + trans-Tetradec-2-enoyl-[acp] + NADPH ⇌ NADP(+) + myristoyl-[acyl-carrier protein]  (intracellular)
   Genes: BLIF_1803
   KEGG R04967

27. Tetradecanoyl-[acyl-carrier protein]:malonyl-[acyl-carrier-protein] C-acyltransferase (decarboxylating), EC 2.3.1.179, 2.3.1.180, 2.3.1.41, 2.3.1.85, 2.3.1.86
   CO(2) + 3-oxopalmitoyl-[acyl-carrier protein] + holo-[acyl-carrier protein] ⇌ carboxyacetyl-[acyl-carrier protein] + myristoyl-[acyl-carrier protein]  (intracellular)
   Genes: BLIF_1803
   KEGG R04968

28. hexanoyl-[acyl-carrier protein]:malonyl-[acyl-carrier-protein] C-acyltransferase (decarboxylating), EC 2.3.1.179, 2.3.1.180, 2.3.1.41, 2.3.1.85, 2.3.1.86
   CO(2) + 3-Oxooctanoyl-[acp] + holo-[acyl-carrier protein] ⇌ carboxyacetyl-[acyl-carrier protein] + Hexanoyl-[acp]  (intracellular)
   Genes: BLIF_1803
   KEGG R04957

29. Hexanoyl-[acyl-carrier protein]:malonyl-CoA C-acyltransferase(decarboxylating, oxoacyl- and enoyl-reducing), EC 1.3.1.9, 2.3.1.86
   H(+) + NADH(2-) + trans-Hex-2-enoyl-[acp] ⇌ Hexanoyl-[acp] + NAD(+)  (intracellular)
   Genes: BLIF_1803
   KEGG R04955

30. Hexanoyl-[acyl-carrier protein]:oxoacyl- and enoyl-reducing and thioester-hydrolysing), EC 1.3.1.10, 2.3.1.85
   H(+) + trans-Hex-2-enoyl-[acp] + NADPH ⇌ Hexanoyl-[acp] + NADP(+)  (intracellular)
   Genes: BLIF_1803
   KEGG R04956

31. Dodecanoyl-[acyl-carrier protein]: malonyl-CoA C-acyltransferase(decarboxylating, oxoacyl- and enoyl-reducing and thioester-hydrolysing), EC 1.3.1.10, 2.3.1.85
   H(+) + trans-Dodec-2-enoyl-[acp] + NADPH ⇌ NADP(+) + a dodecanoyl-[acp]  (intracellular)
   Genes: BLIF_1803
   KEGG R04725

32. dodecanoyl-[acyl-carrier-protein]:malonyl-[acyl-carrier-protein] C-acyltransferase (decarboxylating), EC 2.3.1.179, 2.3.1.180, 2.3.1.41, 2.3.1.85, 2.3.1.86
   CO(2) + 3-Oxotetradecanoyl-[acp] + holo-[acyl-carrier protein] ⇌ carboxyacetyl-[acyl-carrier protein] + a dodecanoyl-[acp]  (intracellular)
   Genes: BLIF_1803
   KEGG R04726

33. Dodecanoyl-[acyl-carrier protein]:malonyl-CoA C-acyltransferase(decarboxylating, oxoacyl- and enoyl-reducing), EC 1.3.1.9, 2.3.1.86
   H(+) + NADH(2-) + trans-Dodec-2-enoyl-[acp] ⇌ a dodecanoyl-[acp] + NAD(+)  (intracellular)
   Genes: BLIF_1803
   KEGG R04724

34. Octanoyl-[acyl-carrier protein]:malonyl-CoA C-acyltransferase(decarboxylating, oxoacyl- and enoyl-reducing), EC 1.3.1.9, 2.3.1.86
   H(+) + NADH(2-) + trans-Oct-2-enoyl-[acp] ⇌ NAD(+) + octanoyl-[acyl-carrier protein]  (intracellular)
   Genes: BLIF_1803
   KEGG R04958

35. Decanoyl-[acyl-carrier protein]:malonyl-CoA C-acyltransferase(decarboxylating, oxoacyl- and enoyl-reducing), EC 1.3.1.9, 2.3.1.86
   H(+) + NADH(2-) + trans-Dec-2-enoyl-[acp] ⇌ decanoyl-[acyl-carrier protein] + NAD(+)  (intracellular)
   Genes: BLIF_1803
   KEGG R04961

36. Decanoyl-[acyl-carrier protein]:malonyl-[acyl-carrier-protein] C-acyltransferase (decarboxylating), EC 2.3.1.179, 2.3.1.180, 2.3.1.41, 2.3.1.85, 2.3.1.86
   CO(2) + 3-Oxododecanoyl-[acp] + holo-[acyl-carrier protein] ⇌ decanoyl-[acyl-carrier protein] + carboxyacetyl-[acyl-carrier protein]  (intracellular)
   Genes: BLIF_1803
   KEGG R04963

37. Decanoyl-[acyl-carrier protein]:malonyl-CoA C-acyltransferase(decarboxylating, oxoacyl- and enoyl-reducing and thioester-hydrolysing), EC 1.3.1.10, 2.3.1.85
   H(+) + trans-Dec-2-enoyl-[acp] + NADPH ⇌ decanoyl-[acyl-carrier protein] + NADP(+)  (intracellular)
   Genes: BLIF_1803
   KEGG R04962

38. Octanoyl-[acyl-carrier protein]:malonyl-CoA C-acyltransferase(decarboxylating, oxoacyl- and enoyl-reducing and thioester-hydrolysing), EC 1.3.1.10, 2.3.1.85
   H(+) + trans-Oct-2-enoyl-[acp] + NADPH ⇌ NADP(+) + octanoyl-[acyl-carrier protein]  (intracellular)
   Genes: BLIF_1803
   KEGG R04959

39. Octanoyl-[acyl-carrier protein]:malonyl-[acyl-carrier-protein] C-acyltransferase (decarboxylating), EC 2.3.1.179, 2.3.1.180, 2.3.1.41, 2.3.1.85, 2.3.1.86
   CO(2) + 3-Oxodecanoyl-[acp] + holo-[acyl-carrier protein] ⇌ carboxyacetyl-[acyl-carrier protein] + octanoyl-[acyl-carrier protein]  (intracellular)
   Genes: BLIF_1803
   KEGG R04960

40. Tetradecanoyl-[acyl-carrier protein]:malonyl-CoA C-acyltransferase(decarboxylating, oxoacyl- and enoyl-reducing), EC 1.3.1.9, 2.3.1.86
   H(+) + NADH(2-) + trans-Tetradec-2-enoyl-[acp] ⇌ myristoyl-[acyl-carrier protein] + NAD(+)  (intracellular)
   Genes: BLIF_1803
   KEGG R04966

41. R07765, EC 1.3.1.93
   H(+) + NADH(2-) + (2E)-Octadecenoyl-[acp] ⇌ Octadecanoyl-[acyl-carrier protein] + NAD(+)  (intracellular)
   Genes: BLIF_1803
   KEGG R07765

42. R08163, EC 3.1.2.14
   stearate + holo-[acyl-carrier protein] ⇌ Octadecanoyl-[acyl-carrier protein] + H2O  (intracellular)
   Genes: BLIF_1803
   KEGG R08163

43. Acetyl-CoA:carbon-dioxide ligase (ADP-forming), EC 6.4.1.2
   H(+) + malonyl-CoA(5-) + ADP + phosphate ⇌ acetyl-CoA(4-) + ATP + bicarbonate  (intracellular)
   Genes: BLIF_1805
   KEGG R00742

44. Palmitate:CoA ligase (AMP-forming), EC 6.2.1.12, 6.2.1.3
   diphosphate(3-) + AMP + palmitoyl-CoA ⇌ palmitate + CoA + ATP  (intracellular)
   Genes: BLIF_0343 or BLIF_0797 or BLIF_1125 or BLIF_1571
   KEGG R01280

Genes: BLIF_0117, BLIF_1803, BLIF_0343, BLIF_0797, BLIF_1125, BLIF_1571, BLIF_1805